Biosynthesis of secondary metabolites - Streptomyces yangpuensis (part 2 of 3)
KEGG pathway syan01110
Organism: Streptomyces yangpuensis (Prokaryotes > Bacteria > Actinomycetota > Streptomyces)
Derived from the reference map by orthology, which does not show that the pathway is active here.

Tryptophan biosynthesis, chorismate => tryptophan (module M00023, partly present)
(1) Chorismate <=> Anthranilate. Chorismate + Ammonia <=> Anthranilate + Pyruvate + H2O (R00985, EC 4.1.3.27). Catalysed by anthranilate synthase component I: NRK68_09255. Alternatively: Chorismate + L-Glutamine <=> Anthranilate + Pyruvate + L-Glutamate (R00986, EC 4.1.3.27). Catalysed by anthranilate synthase component I: NRK68_09255.
(2) Anthranilate <=> N-(5-Phospho-D-ribosyl)anthranilate. N-(5-Phospho-D-ribosyl)anthranilate + Diphosphate <=> Anthranilate + 5-Phospho-alpha-D-ribose 1-diphosphate (R01073, EC 2.4.2.18). Catalysed by anthranilate phosphoribosyltransferase: trpD (NRK68_09750).
(3) N-(5-Phospho-D-ribosyl)anthranilate <=> 1-(2-Carboxyphenylamino)-1-deoxy-D-ribulose 5-phosphate (R03509, EC 5.3.1.24). Catalysed by phosphoribosylanthranilate isomerase: NRK68_15300; phosphoribosyl isomerase A: priA.
(4) 1-(2-Carboxyphenylamino)-1-deoxy-D-ribulose 5-phosphate <=> Indoleglycerol phosphate. 1-(2-Carboxyphenylamino)-1-deoxy-D-ribulose 5-phosphate <=> Indoleglycerol phosphate + CO2 + H2O (R03508, EC 4.1.1.48). Catalysed by indole-3-glycerol phosphate synthase: trpC (NRK68_09235).
(5) Indoleglycerol phosphate <=> L-Tryptophan. L-Serine + Indoleglycerol phosphate <=> L-Tryptophan + D-Glyceraldehyde 3-phosphate + H2O (R02722, EC 4.2.1.20). Catalysed by tryptophan synthase alpha chain: trpA (NRK68_09220); tryptophan synthase beta chain: trpB (NRK68_09225).

Glyoxylate cycle (module M00012, partly present)
(1) Acetyl-CoA + Oxaloacetate <=> Citrate. Citrate + CoA <=> Acetyl-CoA + H2O + Oxaloacetate (R00351, EC 2.3.3.1). Catalysed by citrate synthase: NRK68_12215, NRK68_14890, NRK68_25700, NRK68_25705.
(2) Citrate <=> cis-Aconitate. Citrate <=> cis-Aconitate + H2O (R01325, EC 4.2.1.3). Catalysed by aconitate hydratase A / 2-methylisocitrate dehydratase: acnA (NRK68_26620).
(3) cis-Aconitate <=> Isocitrate. Isocitrate <=> cis-Aconitate + H2O (R01900, EC 4.2.1.3). Catalysed by aconitate hydratase A / 2-methylisocitrate dehydratase: acnA.
(4) Isocitrate <=> Glyoxylate. Reaction R00479. No gene is listed for this step.
(5) Acetyl-CoA + Glyoxylate <=> (S)-Malate. (S)-Malate + CoA <=> Acetyl-CoA + H2O + Glyoxylate (R00472, EC 2.3.3.9). Catalysed by malate synthase: aceB (NRK68_27715).
(6) (S)-Malate <=> Oxaloacetate. (S)-Malate + NAD+ <=> Oxaloacetate + NADH + H+ (R00342, EC 1.1.1.37). Catalysed by malate dehydrogenase: NRK68_20745.

Trehalose biosynthesis, D-glucose-1P => trehalose (module M00565, partly present)
(1) D-Glucose 1-phosphate <=> ADP-glucose. Reaction R00948. No gene is listed for this step.
(2) ADP-glucose <=> Amylose. Reaction R02421. No gene is listed for this step.
(3) Amylose <=> Starch (R02110, EC 2.4.1.18). Catalysed by 1,4-alpha-glucan branching enzyme: glgB (NRK68_23765).
(4) Starch <=> Maltodextrin. Starch + n H2O <=> (n+1) Maltodextrin (R11261, EC 3.2.1.68). Catalysed by isoamylase: glgX (NRK68_06345), glgX (NRK68_23875), glgX (NRK68_26950).
(5) Maltodextrin <=> 1-alpha-D-[(1->4)-alpha-D-Glucosyl](n-1)-alpha-D-glucopyranoside (R01824, EC 5.4.99.15). Catalysed by (1->4)-alpha-D-glucan 1-alpha-D-glucosylmutase: treY (NRK68_26940).
(6) 1-alpha-D-[(1->4)-alpha-D-Glucosyl](n-1)-alpha-D-glucopyranoside <=> alpha,alpha-Trehalose. 1-alpha-D-[(1->4)-alpha-D-Glucosyl](n-1)-alpha-D-glucopyranoside + H2O <=> alpha,alpha-Trehalose + Maltodextrin (R11256, EC 3.2.1.141). Catalysed by maltooligosyltrehalose trehalohydrolase: treZ (NRK68_26920).

Phenylalanine biosynthesis, chorismate => phenylpyruvate => phenylalanine (module M00024, partly present)
(1) Chorismate <=> Prephenate (R01715, EC 5.4.99.5). Catalysed by chorismate mutase: NRK68_08975; chorismate mutase: NRK68_20585.
(2) Prephenate <=> Phenylpyruvate. Prephenate <=> Phenylpyruvate + H2O + CO2 (R01373, EC 4.2.1.51). Catalysed by prephenate dehydratase: pheA (NRK68_16665).
(3) Phenylpyruvate <=> L-Phenylalanine. L-Phenylalanine + 2-Oxoglutarate <=> Phenylpyruvate + L-Glutamate (R00694, EC 2.6.1.1, 2.6.1.9). Catalysed by aspartate aminotransferase: NRK68_20035; aspartate aminotransferase: NRK68_27995; histidinol-phosphate aminotransferase: cobC, NRK68_09300, hisC.

Ergothioneine biosynthesis, bacteria, histidine => ergothioneine (module M01062, partly present)
(1) L-Glutamate + L-Cysteine => gamma-L-Glutamyl-L-cysteine. ATP + L-Glutamate + L-Cysteine <=> ADP + Orthophosphate + gamma-L-Glutamyl-L-cysteine (R00894, EC 6.3.2.2). Catalysed by glutamate---cysteine ligase: egtA (NRK68_30050).
(2) New starting compound: L-Histidine => Hercynine. L-Histidine + 3 S-Adenosyl-L-methionine + H+ <=> Hercynine + 3 S-Adenosyl-L-homocysteine (R01169, EC 2.1.1.44). Catalysed by L-histidine Nalpha-methyltransferase: egtD (NRK68_30035).
(3) gamma-L-Glutamyl-L-cysteine + Hercynine => gamma-L-Glutamyl-S-(hercyn-2-yl)-L-cysteine S-oxide. Hercynine + gamma-L-Glutamyl-L-cysteine + Oxygen <=> gamma-L-Glutamyl-S-(hercyn-2-yl)-L-cysteine S-oxide + H2O (R11013, EC 1.14.99.50). Catalysed by gamma-glutamyl hercynylcysteine S-oxide synthase: egtB (NRK68_30045).
(4) gamma-L-Glutamyl-S-(hercyn-2-yl)-L-cysteine S-oxide => S-(Hercyn-2-yl)-L-cysteine S-oxide. gamma-L-Glutamyl-S-(hercyn-2-yl)-L-cysteine S-oxide + H2O <=> S-(Hercyn-2-yl)-L-cysteine S-oxide + L-Glutamate (R11021, EC 3.5.1.118). Catalysed by gamma-glutamyl hercynylcysteine S-oxide hydrolase: egtC (NRK68_30040).
(5) S-(Hercyn-2-yl)-L-cysteine S-oxide => Ergothioneine. Reaction R11023. No gene is listed for this step.

Zeaxanthin biosynthesis, lycopene => beta-carotene => zeaxanthin (module M01045, partly present)
(1) Lycopene <=> gamma-Carotene (R05341, EC 5.5.1.19). Catalysed by lycopene beta-cyclase: NRK68_02175.
(2) gamma-Carotene <=> beta-Carotene (R03824, EC 5.5.1.19). Catalysed by lycopene beta-cyclase: NRK68_02175.
(3) beta-Carotene <=> beta-Cryptoxanthin. Reaction R07558. No gene is listed for this step.
(4) beta-Cryptoxanthin <=> Zeaxanthin. Reaction R07559. No gene is listed for this step.

Further reactions
3-Oxo-OPC8-CoA <=> OPC6-CoA. OPC6-CoA + Acetyl-CoA <=> CoA + 3-Oxo-OPC8-CoA (R07891, EC 2.3.1.16). Catalysed by acetyl-CoA acyltransferase: NRK68_09045, NRK68_10550, NRK68_10690, NRK68_26690.
3-Oxo-OPC6-CoA <=> OPC4-CoA. OPC4-CoA + Acetyl-CoA <=> CoA + 3-Oxo-OPC6-CoA (R07895, EC 2.3.1.16). Catalysed by acetyl-CoA acyltransferase: NRK68_09045, NRK68_10550, NRK68_10690, NRK68_26690.
3-Oxo-OPC4-CoA <=> (+)-7-Isojasmonic acid CoA. (+)-7-Isojasmonic acid CoA + Acetyl-CoA <=> CoA + 3-Oxo-OPC4-CoA (R07899, EC 2.3.1.16). Catalysed by acetyl-CoA acyltransferase: NRK68_09045, NRK68_10550, NRK68_10690, NRK68_26690.
Acetyl-CoA <=> Acetoacetyl-CoA. 2 Acetyl-CoA <=> CoA + Acetoacetyl-CoA (R00238, EC 2.3.1.16, 2.3.1.9). Catalysed by acetyl-CoA C-acetyltransferase: NRK68_03405, NRK68_13620, NRK68_23625, NRK68_28550; acetyl-CoA acyltransferase: NRK68_09045, NRK68_10550, NRK68_10690, NRK68_26690.
trans-Anhydromevalonate 5-phosphate <=> Isopentenyl phosphate. trans-Anhydromevalonate 5-phosphate <=> Isopentenyl phosphate + CO2 (R12895, EC 4.1.1.126). Catalysed by flavin prenyltransferase: NRK68_19520.
Chorismate <=> 2-Amino-2-deoxyisochorismate. 2-Amino-2-deoxyisochorismate + L-Glutamate <=> Chorismate + L-Glutamine (R08956, EC 2.6.1.86). Catalysed by 2-amino-4-deoxychorismate synthase: NRK68_09625.
2-Phosphoglycolate <=> Glycolate. 2-Phosphoglycolate + H2O <=> Glycolate + Orthophosphate (R01334, EC 3.1.3.18). Catalysed by phosphoglycolate phosphatase: NRK68_15115.
Glycolate + Oxygen <=> Glyoxylate + Hydrogen peroxide (R00475, EC 1.1.3.15). Catalysed by glycolate dehydrogenase FAD-linked subunit: NRK68_12945.
Hydrogen peroxide <=> Oxygen. 2 Hydrogen peroxide <=> Oxygen + 2 H2O (R00009, EC 1.11.1.6). Catalysed by catalase: NRK68_22660, NRK68_27655, NRK68_30390.
Glyoxylate + L-Glutamate <=> 2-Oxoglutarate + Glycine. Glycine + 2-Oxoglutarate <=> Glyoxylate + L-Glutamate (R00372, EC 2.6.1.-). Catalysed by 2-aminoadipate transaminase: NRK68_14435, NRK68_17820.
Glycine <=> L-Serine. 5,10-Methylenetetrahydrofolate + Glycine + H2O <=> Tetrahydrofolate + L-Serine (R00945, EC 2.1.2.1). Catalysed by glycine hydroxymethyltransferase: NRK68_04300, NRK68_20795, NRK68_23465, NRK68_23960.
Glycine <=> Ammonia. Glycine + Tetrahydrofolate + NAD+ <=> 5,10-Methylenetetrahydrofolate + Ammonia + CO2 + NADH + H+ (R01221, EC 1.4.1.27). Catalysed by glycine cleavage system P protein (glycine dehydrogenase): gcvP (NRK68_05790); dihydrolipoyl dehydrogenase: lpdA (NRK68_09935); glycine cleavage system T protein (aminomethyltransferase): gcvT (NRK68_23970); glycine cleavage system H protein: gcvH (NRK68_23965).
Demethylmenaquinol <=> Menaquinol. Demethylmenaquinol + S-Adenosyl-L-methionine <=> Menaquinol + S-Adenosyl-L-homocysteine (R09736, EC 2.1.1.163). Catalysed by demethylmenaquinone methyltransferase / 2-methoxy-6-polyprenyl-1,4-benzoquinol methylase: NRK68_19670.
4-Hydroxybenzoate + all-trans-Polyprenyl diphosphate <=> 4-Hydroxy-3-polyprenylbenzoate. all-trans-Polyprenyl diphosphate + 4-Hydroxybenzoate <=> 4-Hydroxy-3-polyprenylbenzoate + Diphosphate (R05000, EC 2.5.1.39). Catalysed by 4-hydroxybenzoate polyprenyltransferase: NRK68_19505.
4-Hydroxy-3-polyprenylbenzoate <=> 2-Polyprenylphenol. 2-Polyprenylphenol + CO2 <=> 4-Hydroxy-3-polyprenylbenzoate (R04985, EC 4.1.1.98). Catalysed by 4-hydroxy-3-polyprenylbenzoate decarboxylase: NRK68_19495; flavin prenyltransferase: NRK68_19520.
2-Methoxy-6-all-trans-polyprenyl-1,4-benzoquinol <=> 5-Methoxy-2-methyl-3-(all-trans-polyprenyl)benzene-1,4-diol. S-Adenosyl-L-methionine + 2-Methoxy-6-all-trans-polyprenyl-1,4-benzoquinol <=> S-Adenosyl-L-homocysteine + 5-Methoxy-2-methyl-3-(all-trans-polyprenyl)benzene-1,4-diol (R09737, EC 2.1.1.201). Catalysed by demethylmenaquinone methyltransferase / 2-methoxy-6-polyprenyl-1,4-benzoquinol methylase: NRK68_19670.
Pretetramid <=> 6-Methylpretetramide. S-Adenosyl-L-methionine + Pretetramid <=> S-Adenosyl-L-homocysteine + 6-Methylpretetramide (R09189, EC 2.1.1.-). Catalysed by C-methyltransferase: NRK68_05230.
6-Methylpretetramide <=> 4-Hydroxy-6-methylpretetramide. 6-Methylpretetramide + NADPH + Oxygen + H+ <=> 4-Hydroxy-6-methylpretetramide + NADP+ + H2O (R05463, EC 1.14.13.232). Catalysed by 6-methylpretetramide 4-monooxygenase: NRK68_34865.
4-Hydroxy-6-methylpretetramide <=> 4-Keto-anhydrotetracycline. 4-Hydroxy-6-methylpretetramide + NADPH + Oxygen + H+ <=> 4-Keto-anhydrotetracycline + NADP+ + H2O (R05462, EC 1.14.13.233). Catalysed by 6-methylpretetramide 4-monooxygenase / 4-hydroxy-6-methylpretetramide 12a-monooxygenase: NRK68_34850.
D-Fructose 6-phosphate <=> D-Mannose 6-phosphate. D-Mannose 6-phosphate <=> D-Fructose 6-phosphate (R00772, EC 5.3.1.8). Catalysed by mannose-6-phosphate isomerase: manA (NRK68_13380).
D-Mannose 6-phosphate <=> D-Mannose 1-phosphate (R01818, EC 5.4.2.8). Catalysed by phosphomannomutase: NRK68_13395, NRK68_21120; mannose-1-phosphate guanylyltransferase / phosphomannomutase: NRK68_05840.
D-Mannose 1-phosphate <=> GDP-mannose. GTP + D-Mannose 1-phosphate <=> Diphosphate + GDP-mannose (R00885, EC 2.7.7.13). Catalysed by mannose-1-phosphate guanylyltransferase: NRK68_13490; mannose-1-phosphate guanylyltransferase / phosphomannomutase: NRK68_05840.
Isopenicillin N <=> Penicillin N (R04147, EC 5.1.1.17). Catalysed by isopenicillin-N epimerase: NRK68_29015.
Glycine <=> 5-Aminolevulinate. Succinyl-CoA + Glycine <=> 5-Aminolevulinate + CoA + CO2 (R00830, EC 2.3.1.37). Catalysed by 5-aminolevulinate synthase: hemA (NRK68_17790).
Anthranilate <=> Anthraniloyl-CoA. ATP + Anthranilate + CoA <=> AMP + Diphosphate + Anthraniloyl-CoA (R00982, EC 6.2.1.32). Catalysed by 2-aminobenzoate-CoA ligase: NRK68_26385.
Anthraniloyl-CoA <=> 2-Methylquinolin-4-ol. Anthraniloyl-CoA + 2 Malonyl-CoA <=> 2-Methylquinolin-4-ol + 3 CO2 + 3 CoA (R12049, EC 2.3.1.-). Catalysed by acyl carrier protein: NRK68_10950.
Indoleglycerol phosphate <=> Indole. Indoleglycerol phosphate <=> Indole + D-Glyceraldehyde 3-phosphate (R02340, EC 4.2.1.20). Catalysed by tryptophan synthase alpha chain: trpA; tryptophan synthase beta chain: trpB.
L-Methionine <=> S-Adenosyl-L-methionine. Orthophosphate + Diphosphate + S-Adenosyl-L-methionine <=> ATP + L-Methionine + H2O (R00177, EC 2.5.1.6). Catalysed by S-adenosylmethionine synthetase: metK (NRK68_06485).
L-4-Hydroxyphenylglycine + L-Arginine + L-Serine <=> Nocardicin G. 5 ATP + 3 L-4-Hydroxyphenylglycine + L-Arginine + L-Serine + H2O <=> 5 AMP + 5 Diphosphate + Nocardicin G + L-4-Hydroxyphenylglycyl-L-arginine (R10880). Catalysed by MbtH protein: NRK68_04370, NRK68_31195.
2-Hydroxy-5-methyl-1-naphthoate <=> 2,7-Dihydroxy-5-methyl-1-naphthoate. 2-Hydroxy-5-methyl-1-naphthoate + 2 Reduced ferredoxin + 2 H+ + Oxygen <=> 2,7-Dihydroxy-5-methyl-1-naphthoate + 2 Oxidized ferredoxin + H2O (R10796, EC 1.14.15.31). Catalysed by 2-hydroxy-5-methyl-1-naphthoate 7-hydroxylase: NRK68_29320.
delta-Carotene <=> alpha-Carotene (R06962, EC 5.5.1.19). Catalysed by lycopene beta-cyclase: NRK68_02175.
Fe-coproporphyrin III <=> Heme. Fe-coproporphyrin III + 2 Hydrogen peroxide <=> Heme + 2 CO2 + 4 H2O (R11522, EC 1.3.98.5). Catalysed by hydrogen peroxide-dependent heme synthase: NRK68_26735.
L-Arogenate <=> L-Phenylalanine. L-Arogenate <=> L-Phenylalanine + H2O + CO2 (R00691, EC 4.2.1.51). Catalysed by prephenate dehydratase: pheA.
O-Acetyl-L-serine + Hydrogen sulfide <=> L-Cysteine. O-Acetyl-L-serine + Hydrogen sulfide <=> L-Cysteine + Acetate (R00897, EC 2.5.1.47). Catalysed by cysteine synthase: NRK68_04015, NRK68_25840.
trans,trans-Farnesyl diphosphate <=> di-trans,poly-cis-Undecaprenyl diphosphate. trans,trans-Farnesyl diphosphate + 8 Isopentenyl diphosphate <=> di-trans,poly-cis-Undecaprenyl diphosphate + 8 Diphosphate (R06447, EC 2.5.1.31). Catalysed by undecaprenyl diphosphate synthase: NRK68_11365.
trans,trans-Farnesyl diphosphate <=> (1E,4S,5E,7R)-Germacra-1(10),5-dien-11-ol. trans,trans-Farnesyl diphosphate + H2O <=> (1E,4S,5E,7R)-Germacra-1(10),5-dien-11-ol + Diphosphate (R07647, EC 4.2.3.22). Catalysed by germacradienol/geosmin synthase: NRK68_27210.
(1E,4S,5E,7R)-Germacra-1(10),5-dien-11-ol <=> Geosmin. (1E,4S,5E,7R)-Germacra-1(10),5-dien-11-ol + H2O <=> Geosmin + Acetone (R09487, EC 4.1.99.16). Catalysed by germacradienol/geosmin synthase: NRK68_27210.
Acyl-carrier protein + Malonyl-CoA <=> Malonyl-[acyl-carrier protein]. Malonyl-CoA + Acyl-carrier protein <=> CoA + Malonyl-[acyl-carrier protein] (R01626, EC 2.3.1.39). Catalysed by [acyl-carrier-protein] S-malonyltransferase: NRK68_10940.
Ultra-long-chain mono-unsaturated trans-2-enoyl-[acyl-carrier protein] <=> Ultra-long-chain mono-unsaturated acyl-[acyl-carrier protein]. Ultra-long-chain mono-unsaturated acyl-[acyl-carrier protein] + NAD+ <=> Ultra-long-chain mono-unsaturated trans-2-enoyl-[acyl-carrier protein] + NADH + H+ (R13269, EC 1.3.1.118). Catalysed by meromycolic acid enoyl-[acyl-carrier protein] reductase: fabI (NRK68_08160).
Ultra-long-chain di-unsaturated trans-2-enoyl-[acyl-carrier protein] <=> Ultra-long-chain di-unsaturated acyl-[acyl-carrier protein]. Ultra-long-chain di-unsaturated acyl-[acyl-carrier protein] + NAD+ <=> Ultra-long-chain di-unsaturated trans-2-enoyl-[acyl-carrier protein] + NADH + H+ (R13273, EC 1.3.1.118). Catalysed by meromycolic acid enoyl-[acyl-carrier protein] reductase: fabI.
Propanoyl-CoA + Malonyl-CoA <=> 3,5,7,9,11,13,15,17,19-Nonaoxo-henicosanoyl-[acp]. Propanoyl-CoA + 9 Malonyl-CoA + Acyl-carrier protein <=> 3,5,7,9,11,13,15,17,19-Nonaoxo-henicosanoyl-[acp] + 9 CO2 + 9 CoA (R06644, EC 2.3.1.-). Catalysed by minimal PKS ketosynthase (KS/KS alpha): NRK68_34880; minimal PKS chain-length factor (CLF/KS beta): NRK68_34875; minimal PKS acyl carrier protein: NRK68_34870.
7,9,12-Decaketide intermediate 4 <=> 7,9,12-Decaketide intermediate 5. 7,9,12-Decaketide intermediate 4 + NADPH + H+ <=> 7,9,12-Decaketide intermediate 5 + NADP+ (R09264, EC 1.1.1.-). Catalysed by ketoreductase: fabG.
Acetyl-CoA <=> Malonyl-CoA. ATP + Acetyl-CoA + HCO3- <=> ADP + Orthophosphate + Malonyl-CoA (R00742, EC 6.4.1.2). Catalysed by acetyl-CoA/propionyl-CoA/long-chain acyl-CoA carboxylase, biotin carboxylase, biotin carboxyl carrier protein: NRK68_21145.
Acetaldehyde <=> Acetate. Acetaldehyde + NAD+ + H2O <=> Acetate + NADH + H+ (R00710, EC 1.2.1.3). Catalysed by aldehyde dehydrogenase (NAD+): NRK68_04385, NRK68_06315, NRK68_07605, NRK68_10650, NRK68_18635, NRK68_21080.
Acetate <=> Acetyl-CoA. ATP + Acetate + CoA <=> AMP + Diphosphate + Acetyl-CoA (R00235, EC 6.2.1.1). Catalysed by acetyl-CoA synthetase: acsA (NRK68_01760), acs (NRK68_18340), NRK68_27620.
Propanoyl-CoA + Acetyl-CoA <=> 2-Methylacetoacetyl-CoA. Propanoyl-CoA + Acetyl-CoA <=> CoA + 2-Methylacetoacetyl-CoA (R00927, EC 2.3.1.16). Catalysed by acetyl-CoA acyltransferase: NRK68_09045, NRK68_10550, NRK68_10690, NRK68_26690.
cis-beta-D-Glucosyl-2-hydroxycinnamate <=> cis-2-Hydroxycinnamate. cis-beta-D-Glucosyl-2-hydroxycinnamate + H2O <=> cis-2-Hydroxycinnamate + D-Glucose (R04998, EC 3.2.1.21). Catalysed by beta-glucosidase: NRK68_05565, NRK68_10970; beta-glucosidase: NRK68_12445, NRK68_33030.
Acetaldehyde <=> Acetate. Acetaldehyde + NADP+ + H2O <=> Acetate + NADPH + H+ (R00711, EC 1.2.1.-). Catalysed by aldehyde dehydrogenase: NRK68_04580.
Malonyl-CoA <=> Dodecanoyl-[acyl-carrier protein]. Malonyl-CoA + Acetyl-CoA <=> Dodecanoyl-[acyl-carrier protein] (R11671). Catalysed by 3-oxoacyl-[acyl-carrier protein] reductase: fabG (NRK68_05670), fabG (NRK68_08165), NRK68_08275, NRK68_11880, NRK68_25325, NRK68_27790; [acyl-carrier-protein] S-malonyltransferase: NRK68_10940.
L-Aspartate <=> Oxaloacetate. L-Aspartate + 2-Oxoglutarate <=> Oxaloacetate + L-Glutamate (R00355, EC 2.6.1.1). Catalysed by aspartate aminotransferase: NRK68_20035; aspartate aminotransferase: NRK68_27995.
Phosphoenolpyruvate + Glycerone <=> Pyruvate + Glycerone phosphate (R01012, EC 2.7.1.121). Catalysed by phosphoenolpyruvate---glycerone phosphotransferase subunit DhaK: dhaK (NRK68_00970).
Glycerone phosphate <=> sn-Glycerol 1-phosphate. sn-Glycerol 1-phosphate + NAD+ <=> Glycerone phosphate + NADH + H+ (R05679, EC 1.1.1.261). Catalysed by glycerol-1-phosphate dehydrogenase [NAD(P)+]: NRK68_28690.
Glycerone phosphate <=> sn-Glycerol 1-phosphate. sn-Glycerol 1-phosphate + NADP+ <=> Glycerone phosphate + NADPH + H+ (R05680, EC 1.1.1.261). Catalysed by glycerol-1-phosphate dehydrogenase [NAD(P)+]: NRK68_28690.
Pyruvate <=> Phosphoenolpyruvate. ATP + Pyruvate + H2O <=> AMP + Phosphoenolpyruvate + Orthophosphate (R00199, EC 2.7.9.2). Catalysed by pyruvate, water dikinase: ppsA (NRK68_01900).
Pyruvate <=> Phosphoenolpyruvate. ATP + Pyruvate <=> ADP + Phosphoenolpyruvate (R00200, EC 2.7.1.40). Catalysed by pyruvate kinase: pyk (NRK68_08940), pyk (NRK68_23740).
Pyruvate <=> Acetyl-CoA. Pyruvate + CoA + NAD+ <=> Acetyl-CoA + CO2 + NADH + H+ (R00209, EC 1.2.1.104). Catalysed by pyruvate dehydrogenase E1 component subunit alpha: pdhA (NRK68_01765); pyruvate dehydrogenase E1 component subunit beta: NRK68_01770; pyruvate dehydrogenase E1 component: aceE (NRK68_09950), aceE (NRK68_10870); dihydrolipoyl dehydrogenase: lpdA; pyruvate dehydrogenase E2 component (dihydrolipoyllysine-residue acetyltransferase): NRK68_01775, sucB (NRK68_09940).
Pyruvate <=> Acetyl-CoA. 2 Reduced ferredoxin + Acetyl-CoA + CO2 + 2 H+ <=> 2 Oxidized ferredoxin + Pyruvate + CoA (R01196, EC 1.2.7.11). Catalysed by 2-oxoglutarate/2-oxoacid ferredoxin oxidoreductase subunit alpha: NRK68_19860; 2-oxoglutarate/2-oxoacid ferredoxin oxidoreductase subunit beta: NRK68_19855.
Oxaloacetate <=> Phosphoenolpyruvate. GTP + Oxaloacetate <=> GDP + Phosphoenolpyruvate + CO2 (R00431, EC 4.1.1.32). Catalysed by phosphoenolpyruvate carboxykinase (GTP): NRK68_21350.
Oxaloacetate <=> Phosphoenolpyruvate. ITP + Oxaloacetate <=> IDP + Phosphoenolpyruvate + CO2 (R00726, EC 4.1.1.32). Catalysed by phosphoenolpyruvate carboxykinase (GTP): NRK68_21350.
4-Coumarate <=> 4-Hydroxystyrene. 4-Coumarate <=> 4-Hydroxystyrene + CO2 (R02952, EC 4.1.1.102). Catalysed by flavin prenyltransferase: NRK68_19520.
Sinapyl alcohol <=> Syringyl lignin (R03919, EC 1.11.1.21). Catalysed by catalase-peroxidase: katG (NRK68_32875), katG (NRK68_33075).
L-Tyrosine <=> 3,4-Dihydroxy-L-phenylalanine. L-Tyrosine + Oxygen <=> 3,4-Dihydroxy-L-phenylalanine + H2O (R00731, EC 1.14.18.1). Catalysed by tyrosinase: NRK68_31935, NRK68_31995.
L-Tyrosine <=> 3-(4-Hydroxyphenyl)pyruvate. L-Tyrosine + 2-Oxoglutarate <=> 3-(4-Hydroxyphenyl)pyruvate + L-Glutamate (R00734, EC 2.6.1.1, 2.6.1.9). Catalysed by aspartate aminotransferase: NRK68_20035; aspartate aminotransferase: NRK68_27995; histidinol-phosphate aminotransferase: cobC, NRK68_09300, hisC.
Tyramine <=> Dopamine. Tyramine + Oxygen + NADH + H+ <=> Dopamine + NAD+ + H2O (R02383, EC 1.14.18.1). Catalysed by tyrosinase: NRK68_31935, NRK68_31995.
Coniferyl alcohol <=> Guaiacyl lignin (R02596, EC 1.11.1.21). Catalysed by catalase-peroxidase: katG.
4-Coumaryl alcohol <=> p-Hydroxyphenyl lignin (R04007, EC 1.11.1.21). Catalysed by catalase-peroxidase: katG.
all-trans-Neurosporene <=> beta-Zeacarotene (R04801, EC 5.5.1.19). Catalysed by lycopene beta-cyclase: NRK68_02175.
Isopentenyl diphosphate + Geranyl diphosphate <=> 2-cis,6-trans-Farnesyl diphosphate. Geranyl diphosphate + Isopentenyl diphosphate <=> 2-cis,6-trans-Farnesyl diphosphate + Diphosphate (R08528, EC 2.5.1.68). Catalysed by short-chain Z-isoprenyl diphosphate synthase: NRK68_21650.
Dimethylallyl diphosphate <=> tRNA containing 6-isopentenyladenosine. Dimethylallyl diphosphate + tRNA adenine <=> Diphosphate + tRNA containing 6-isopentenyladenosine (R01122, EC 2.5.1.75). Catalysed by tRNA dimethylallyltransferase: miaA (NRK68_25500).
Dimethylallyl diphosphate <=> 1-Hydroxy-2-methyl-2-butenyl 4-diphosphate. Dimethylallyl diphosphate + 2 Oxidized ferredoxin + H2O <=> 1-Hydroxy-2-methyl-2-butenyl 4-diphosphate + 2 Reduced ferredoxin + 2 H+ (R08210, EC 1.17.7.4). Catalysed by 4-hydroxy-3-methylbut-2-en-1-yl diphosphate reductase: NRK68_21815.
Chorismate <=> 3-[(1-Carboxyvinyl)oxy]benzoate. Chorismate <=> 3-[(1-Carboxyvinyl)oxy]benzoate + H2O (R10666, EC 4.2.1.151). Catalysed by chorismate dehydratase: NRK68_19640.
3-[(1-Carboxyvinyl)oxy]benzoate <=> 6-Amino-6-deoxyfutalosine. S-Adenosyl-L-methionine + 3-[(1-Carboxyvinyl)oxy]benzoate + H2O <=> 6-Amino-6-deoxyfutalosine + L-Methionine + HCO3- (R10667, EC 2.5.1.120). Catalysed by aminodeoxyfutalosine synthase: mqnE (NRK68_19535).
Dehypoxanthine futalosine <=> Cyclic dehypoxanthine futalosine. Dehypoxanthine futalosine + S-Adenosyl-L-methionine <=> Cyclic dehypoxanthine futalosine + 5'-Deoxyadenosine + L-Methionine (R08588, EC 1.21.98.1). Catalysed by cyclic dehypoxanthinyl futalosine synthase: mqnC (NRK68_19650).
Cyclic dehypoxanthine futalosine <=> 1,4-Dihydroxy-6-naphthoate. Cyclic dehypoxanthine futalosine <=> 1,4-Dihydroxy-6-naphthoate + Glycerone (R08589, EC 4.1.99.29). Catalysed by 5,8-dihydroxy-2-naphthoate synthase: NRK68_15100.
Menaquinone <=> Menaquinol. Menaquinone + H+ + NADH <=> Menaquinol + NAD+ (R02964, EC 1.6.5.2). Catalysed by NAD(P)H dehydrogenase (quinone): NRK68_24525; NAD(P)H dehydrogenase (quinone): NRK68_19850.
6-Amino-6-deoxyfutalosine <=> Futalosine. 6-Amino-6-deoxyfutalosine + H2O <=> Futalosine + Ammonia (R10695, EC 3.5.4.40). Catalysed by aminodeoxyfutalosine deaminase: NRK68_24965.
Futalosine <=> Dehypoxanthine futalosine. Futalosine + H2O <=> Dehypoxanthine futalosine + Hypoxanthine (R08587, EC 3.2.2.26). Catalysed by futalosine hydrolase: NRK68_15095.
2,3-Dihydroxybenzoate <=> Enterochelin. 6 ATP + 3 2,3-Dihydroxybenzoate + 3 L-Serine <=> Enterochelin + 6 AMP + 6 Diphosphate (R07644, EC 6.3.2.14). Catalysed by 2,3-dihydroxybenzoate---[aryl-carrier protein] ligase: NRK68_02700.
Phylloquinol <=> Phylloquinone. Phylloquinone + NADH + H+ <=> Phylloquinol + NAD+ (R03816, EC 1.6.5.2). Catalysed by NAD(P)H dehydrogenase (quinone): NRK68_24525; NAD(P)H dehydrogenase (quinone): NRK68_19850.
L-Valine <=> 3-Methyl-2-oxobutanoic acid. L-Valine + Pyruvate <=> 3-Methyl-2-oxobutanoic acid + L-Alanine (R01215, EC 2.6.1.66). Catalysed by alanine-synthesizing transaminase: NRK68_21390.
L-Valine <=> 3-Methyl-2-oxobutanoic acid. L-Valine + H2O + NAD+ <=> 3-Methyl-2-oxobutanoic acid + Ammonia + NADH + H+ (R01434, EC 1.4.1.23). Catalysed by valine dehydrogenase (NAD+): NRK68_16190.
2-Oxoglutarate <=> Succinyl-CoA. 2 Reduced ferredoxin + Succinyl-CoA + CO2 + 2 H+ <=> 2 Oxidized ferredoxin + 2-Oxoglutarate + CoA (R01197, EC 1.2.7.11, 1.2.7.3). Catalysed by 2-oxoglutarate/2-oxoacid ferredoxin oxidoreductase subunit alpha: NRK68_19860; 2-oxoglutarate/2-oxoacid ferredoxin oxidoreductase subunit beta: NRK68_19855.
2-Oxoglutarate <=> Succinyl-CoA. 2-Oxoglutarate + CoA + NAD+ <=> Succinyl-CoA + CO2 + NADH + H+ (R08549, EC 1.2.1.105). Catalysed by dihydrolipoyl dehydrogenase: lpdA; multifunctional 2-oxoglutarate metabolism enzyme: NRK68_23105.
L-Glutamate <=> 2-Oxoglutarate. 2 L-Glutamate + NADP+ <=> L-Glutamine + 2-Oxoglutarate + NADPH + H+ (R00114, EC 1.4.1.13). Catalysed by glutamate synthase (NADPH) large chain: gltB (NRK68_09165); glutamate synthase (NADPH) small chain: NRK68_09160, NRK68_33150.
L-Glutamate <=> L-Glutamyl 5-phosphate. ATP + L-Glutamate <=> ADP + L-Glutamyl 5-phosphate (R00239, EC 2.7.2.11). Catalysed by glutamate 5-kinase: proB (NRK68_11640).
L-Glutamate <=> N-Acetyl-L-glutamate. Acetyl-CoA + L-Glutamate <=> CoA + N-Acetyl-L-glutamate (R00259, EC 2.3.1.1). Catalysed by amino-acid N-acetyltransferase: NRK68_18905; glutamate N-acetyltransferase / amino-acid N-acetyltransferase: argJ (NRK68_07025); N-acetylglutamate synthase: NRK68_22285.
N-Acetyl-L-glutamate <=> N-Acetyl-L-glutamate 5-phosphate. ATP + N-Acetyl-L-glutamate <=> ADP + N-Acetyl-L-glutamate 5-phosphate (R02649, EC 2.7.2.8). Catalysed by acetylglutamate kinase: argB (NRK68_07020).
L-Glutamate + L-Aspartate 4-semialdehyde <=> 2-Oxoglutarate + L-2,4-Diaminobutanoate (R06977, EC 2.6.1.76). Catalysed by diaminobutyrate-2-oxoglutarate transaminase: NRK68_18490, NRK68_25535.
Links L-2,4-Diaminobutanoate and 1,3-Diaminopropane. L-2,4-Diaminobutanoate <=> 1,3-Diaminopropane + CO2 (R07650, EC 4.1.1.86). Catalysed by L-2,4-diaminobutyrate decarboxylase: NRK68_08965.
Uroporphyrinogen I <=> Coproporphyrinogen I. Uroporphyrinogen I <=> Coproporphyrinogen I + 4 CO2 (R04972, EC 4.1.1.37). Catalysed by uroporphyrinogen decarboxylase: hemE.
Coproporphyrinogen III <=> Coproporphyrin III. Coproporphyrinogen III + 3 Oxygen <=> Coproporphyrin III + 3 Hydrogen peroxide (R04178, EC 1.3.3.15). Catalysed by protoporphyrinogen/coproporphyrinogen III oxidase: hemG.
Protoporphyrin <=> Magnesium protoporphyrin. ATP + Protoporphyrin + Magnesium cation + H2O <=> ADP + Orthophosphate + Magnesium protoporphyrin + 2 H+ (R03877, EC 6.6.1.1). Catalysed by magnesium chelatase subunit D: NRK68_08360.
Heme <=> Heme O. Heme + H2O + trans,trans-Farnesyl diphosphate <=> Heme O + Diphosphate (R07411, EC 2.5.1.141). Catalysed by heme o synthase: NRK68_08580.
Heme O <=> Heme A. Heme O + H2O + 2 Acceptor <=> Heme A + 2 Reduced acceptor (R07412, EC 1.17.99.9). Catalysed by heme a synthase: NRK68_08565.
Heme <=> Biliverdin. Heme + 6 Reduced ferredoxin + 3 Oxygen + 6 H+ <=> Biliverdin + Fe2+ + CO + 6 Oxidized ferredoxin + 3 H2O (R11579, EC 1.14.15.20). Catalysed by heme oxygenase (biliverdin-producing, ferredoxin): NRK68_10380.
3-Phospho-D-glycerate <=> 3-Phospho-D-glyceroyl phosphate. ATP + 3-Phospho-D-glycerate <=> ADP + 3-Phospho-D-glyceroyl phosphate (R01512, EC 2.7.2.3). Catalysed by phosphoglycerate kinase: NRK68_08630.
3-Phospho-D-glycerate <=> 3-Phosphonooxypyruvate. 3-Phospho-D-glycerate + NAD+ <=> 3-Phosphonooxypyruvate + NADH + H+ (R01513, EC 1.1.1.95). Catalysed by D-3-phosphoglycerate dehydrogenase / 2-oxoglutarate reductase: serA (NRK68_24205).
L-Serine <=> Pyruvate. L-Serine <=> Pyruvate + Ammonia (R00220, EC 4.3.1.17, 4.3.1.19). Catalysed by L-serine dehydratase: NRK68_23955; threonine dehydratase: ilvA (NRK68_21275), NRK68_29365.
L-Serine <=> O-Phospho-L-serine. O-Phospho-L-serine + H2O <=> L-Serine + Orthophosphate (R00582, EC 3.1.3.3). Catalysed by phosphoserine phosphatase: serB (NRK68_08125), NRK68_16875.
O-Phospho-L-serine <=> 3-Phosphonooxypyruvate. O-Phospho-L-serine + 2-Oxoglutarate <=> 3-Phosphonooxypyruvate + L-Glutamate (R04173, EC 2.6.1.52). Catalysed by phosphoserine aminotransferase: serC (NRK68_14970).
L-Serine <=> L-Cysteine. L-Serine + Hydrogen sulfide <=> L-Cysteine + H2O (R00891, EC 4.2.1.22). Catalysed by cystathionine beta-synthase: NRK68_13610.
L-Serine <=> L-Cystathionine. L-Serine + L-Homocysteine <=> L-Cystathionine + H2O (R01290, EC 4.2.1.22). Catalysed by cystathionine beta-synthase: NRK68_13610.
L-Cystathionine <=> L-Cysteine. L-Cystathionine + H2O <=> L-Cysteine + Ammonia + 2-Oxobutanoate (R01001, EC 4.4.1.1). Catalysed by cystathionine gamma-lyase: NRK68_16855.
L-Homocysteine <=> L-Methionine. 5-Methyltetrahydrofolate + L-Homocysteine <=> Tetrahydrofolate + L-Methionine (R00946, EC 2.1.1.13). Catalysed by 5-methyltetrahydrofolate--homocysteine methyltransferase: metH (NRK68_07365).
2-(2'-Methylthio)ethylmalic acid <=> 3-(2'-Methylthio)ethylmalic acid (R08620, EC 4.2.1.170). Catalysed by 3-isopropylmalate/(R)-2-methylmalate dehydratase large subunit: leuC.
2-Oxo-5-methylthiopentanoic acid <=> Homomethionine. 2-Oxo-5-methylthiopentanoic acid + L-Amino acid <=> Homomethionine + 2-Oxo acid (R08622, EC 2.6.1.-). Catalysed by branched-chain amino acid aminotransferase: NRK68_06850, NRK68_24265.
L-Homocysteine <=> L-Methionine. S-Methyl-L-methionine + L-Homocysteine <=> 2 L-Methionine (R11063, EC 2.1.1.10). Catalysed by homocysteine S-methyltransferase: mmuM (NRK68_26315).
D-Glycerate <=> 2-Phospho-D-glycerate. D-Glycerate + ATP <=> 2-Phospho-D-glycerate + ADP (R08572, EC 2.7.1.165). Catalysed by glycerate 2-kinase: NRK68_28020.
2-Phospho-D-glycerate <=> Phosphoenolpyruvate. 2-Phospho-D-glycerate <=> Phosphoenolpyruvate + H2O (R00658, EC 4.2.1.11). Catalysed by enolase 1/2/3: eno (NRK68_13695), eno (NRK68_30840).
2-Phospho-D-glycerate <=> 3-Phospho-D-glycerate (R01518, EC 5.4.2.11). Catalysed by 2,3-bisphosphoglycerate-dependent phosphoglycerate mutase: NRK68_15560.
Ammonia <=> L-Glutamine. L-Glutamine + H2O <=> L-Glutamate + Ammonia (R00256, EC 3.5.1.2, 6.3.5.5). Catalysed by glutaminase: NRK68_19675; carbamoyl-phosphate synthase large subunit: carB; carbamoyl-phosphate synthase small subunit: carA; phosphoribosylformylglycinamidine synthase subunit PurQ / glutaminase: purQ (NRK68_16235), purQ (NRK68_22025).
L-Proline <=> (S)-1-Pyrroline-5-carboxylate. L-Proline + NAD+ <=> (S)-1-Pyrroline-5-carboxylate + NADH + H+ (R01248, EC 1.5.1.2). Catalysed by pyrroline-5-carboxylate reductase: proC (NRK68_19040).
L-Proline <=> (S)-1-Pyrroline-5-carboxylate. L-Proline + NADP+ <=> (S)-1-Pyrroline-5-carboxylate + NADPH + H+ (R01251, EC 1.5.1.2). Catalysed by pyrroline-5-carboxylate reductase: proC.
